Amino acid metabolism: Tyrosine metabolism in Phaeodactylum tricornutum CCAP 1055/1
Subsystem of Model_PtHT_1 (jdtibochab/sensitivityAnalysis), a genome-scale metabolic model of Phaeodactylum tricornutum CCAP 1055/1. It holds 5 reactions and 5 genes.

- 2-Oxoglutarate + L-Tyrosine ⇌ L-Glutamate + 3-(4-Hydroxyphenyl)pyruvate in the cytosol. Tyrosine transaminase (EC 2.6.1.1, 2.6.1.5, 2.6.1.57), encoded by PHATRDRAFT_51609.
- O2 + 3-(4-Hydroxyphenyl)pyruvate → CO2 + Homogentisate in the cytosol. 4 Hydroxyphenylpyruvateoxygen oxidoreductase (EC 1.13.11.27), encoded by PHATRDRAFT_44384.
- O2 + Homogentisate → H+ + 4 Maleylacetoacetate in the cytosol. Homogentisateoxygen 1 2 oxidoreductase  decyclizing (EC 1.13.11.5), encoded by PHATRDRAFT_49112.
- 4 Maleylacetoacetate → 4 Fumarylacetoacetate in the cytosol. Maleylacetoacetate isomerase (EC 5.2.1.2), encoded by PHATRDRAFT_36390.
- H2O + 4 Fumarylacetoacetate → H+ + Fumarate + Acetoacetate in the cytosol. Fumarylacetoacetase (EC 3.7.1.2), encoded by Phatr3_EG02215.

Genes: Phatr3_EG02215, PHATRDRAFT_49112, PHATRDRAFT_51609, PHATRDRAFT_44384, PHATRDRAFT_36390